A KEGG organism pathway
Organism: Aristaeella hokkaidonensis (Prokaryotes > Bacteria > Clostridia > Aristaeella)
Derived from the reference map by orthology, which does not show that the pathway is active here.
Only part of this genome's gene assignments is listed here.

## Reaction sequence 1
1) alpha-D-Glucose => alpha-D-Glucose 6-phosphate. ATP + alpha-D-Glucose <=> ADP + alpha-D-Glucose 6-phosphate (R01786, EC 2.7.1.2). Catalysed by glucokinase: JYE49_04835, JYE49_11460.
2) alpha-D-Glucose 6-phosphate <=> D-Fructose 6-phosphate (R13199, EC 5.3.1.9). Catalysed by glucose-6-phosphate isomerase: JYE49_05225.
3) D-Fructose 6-phosphate => D-Fructose 1,6-bisphosphate. ATP + D-Fructose 6-phosphate <=> ADP + D-Fructose 1,6-bisphosphate (R00756, EC 2.7.1.11). Catalysed by 6-phosphofructokinase 1: JYE49_03890.
4) D-Fructose 1,6-bisphosphate <=> Glycerone phosphate + D-Glyceraldehyde 3-phosphate (R01068, EC 4.1.2.13). Catalysed by fructose-bisphosphate aldolase, class II: JYE49_00740, fba (JYE49_05390).
5) Glycerone phosphate <=> D-Glyceraldehyde 3-phosphate. D-Glyceraldehyde 3-phosphate <=> Glycerone phosphate (R01015, EC 5.3.1.1). Catalysed by triosephosphate isomerase (TIM): JYE49_05925.
6) D-Glyceraldehyde 3-phosphate <=> 3-Phospho-D-glyceroyl phosphate. D-Glyceraldehyde 3-phosphate + Orthophosphate + NAD+ <=> 3-Phospho-D-glyceroyl phosphate + NADH + H+ (R01061, EC 1.2.1.12). Catalysed by glyceraldehyde 3-phosphate dehydrogenase (phosphorylating): gap (JYE49_12445).
7) 3-Phospho-D-glyceroyl phosphate <=> 3-Phospho-D-glycerate. ATP + 3-Phospho-D-glycerate <=> ADP + 3-Phospho-D-glyceroyl phosphate (R01512, EC 2.7.2.3). Catalysed by phosphoglycerate kinase: JYE49_05930.
8) 3-Phospho-D-glycerate <=> 2-Phospho-D-glycerate. 2-Phospho-D-glycerate <=> 3-Phospho-D-glycerate (R01518, EC 5.4.2.11, 5.4.2.12). Catalysed by 2,3-bisphosphoglycerate-dependent phosphoglycerate mutase: gpmA (JYE49_09185), JYE49_12350; 2,3-bisphosphoglycerate-independent phosphoglycerate mutase: JYE49_01285.
9) 2-Phospho-D-glycerate <=> Phosphoenolpyruvate. 2-Phospho-D-glycerate <=> Phosphoenolpyruvate + H2O (R00658, EC 4.2.1.11). Catalysed by enolase 1/2/3: eno (JYE49_09190).
10) Phosphoenolpyruvate => Pyruvate. ATP + Pyruvate <=> ADP + Phosphoenolpyruvate (R00200, EC 2.7.1.40). Catalysed by pyruvate kinase: pyk (JYE49_02685).

## Reaction sequence 2
1) 3-Phospho-D-glycerate => 3-Phosphonooxypyruvate. 3-Phospho-D-glycerate + NAD+ <=> 3-Phosphonooxypyruvate + NADH + H+ (R01513, EC 1.1.1.95). Catalysed by D-3-phosphoglycerate dehydrogenase / 2-oxoglutarate reductase: JYE49_06250, JYE49_07875.
2) 3-Phosphonooxypyruvate => O-Phospho-L-serine. O-Phospho-L-serine + 2-Oxoglutarate <=> 3-Phosphonooxypyruvate + L-Glutamate (R04173, EC 2.6.1.52). Catalysed by phosphoserine aminotransferase: serC (JYE49_06255).
3) O-Phospho-L-serine => L-Serine. O-Phospho-L-serine + H2O <=> L-Serine + Orthophosphate (R00582, EC 3.1.3.3). Catalysed by phosphoserine / homoserine phosphotransferase: thrH (JYE49_13785).

## Reaction sequence 3
1) Oxaloacetate + Acetyl-CoA <=> Citrate. Citrate + CoA <=> Acetyl-CoA + H2O + Oxaloacetate (R00351, EC 2.3.3.3). Catalysed by citrate (Re)-synthase: JYE49_10255.
2) Citrate => Isocitrate. Citrate <=> cis-Aconitate + H2O (R01325, EC 4.2.1.3). Catalysed by aconitate hydratase: JYE49_14120. Then: Isocitrate <=> cis-Aconitate + H2O (R01900, EC 4.2.1.3). Catalysed by aconitate hydratase: JYE49_14120. Alternatively: Citrate <=> Isocitrate (R01324, EC 4.2.1.3). Catalysed by aconitate hydratase: JYE49_14120.
3) Isocitrate => 2-Oxoglutarate. Isocitrate + NADP+ <=> Oxalosuccinate + NADPH + H+ (R01899, EC 1.1.1.42). Catalysed by isocitrate dehydrogenase: JYE49_03195. Then: Oxalosuccinate <=> 2-Oxoglutarate + CO2 (R00268, EC 1.1.1.42). Catalysed by isocitrate dehydrogenase: JYE49_03195. Alternatively: Isocitrate + NADP+ <=> 2-Oxoglutarate + CO2 + NADPH + H+ (R00267, EC 1.1.1.42). Catalysed by isocitrate dehydrogenase: JYE49_03195.

## Reaction sequence 4
1) L-Serine => O-Acetyl-L-serine. L-Serine + Acetyl-CoA <=> O-Acetyl-L-serine + CoA (R00586, EC 2.3.1.30). Catalysed by serine O-acetyltransferase: JYE49_05855, JYE49_10435.
2) O-Acetyl-L-serine + Hydrogen sulfide => L-Cysteine. O-Acetyl-L-serine + Hydrogen sulfide <=> L-Cysteine + Acetate (R00897, EC 2.5.1.47). Catalysed by cysteine synthase: JYE49_00885, cysK (JYE49_00905), cysK (JYE49_01475), cysK (JYE49_14065).

## Reaction sequence 5
1) Acetyl-CoA <=> Acetyl phosphate. Acetyl-CoA + Orthophosphate <=> CoA + Acetyl phosphate (R00230, EC 2.3.1.8). Catalysed by putative phosphotransacetylase: JYE49_13035.
2) Acetyl phosphate <=> Acetate. ATP + Acetate <=> ADP + Acetyl phosphate (R00315, EC 2.7.2.1). Catalysed by acetate kinase: JYE49_03490.

## Reaction sequence 6 (genes listed for only part of it)
1) CO2 + D-Ribulose 1,5-bisphosphate => 3-Phospho-D-glycerate. Reaction R00024.
2) 3-Phospho-D-glycerate <=> 3-Phospho-D-glyceroyl phosphate. Reaction R01512 (JYE49_05930), as in step 7 of reaction sequence 1.
3) 3-Phospho-D-glyceroyl phosphate <=> D-Glyceraldehyde 3-phosphate. Reaction R01061 (gap), as in step 6 of reaction sequence 1.
4) D-Glyceraldehyde 3-phosphate <=> Glycerone phosphate. Reaction R01015 (JYE49_05925), as in step 5 of reaction sequence 1.
5) D-Glyceraldehyde 3-phosphate + Glycerone phosphate <=> D-Fructose 1,6-bisphosphate. Reaction R01068 (JYE49_00740, fba), as in step 4 of reaction sequence 1.
6) D-Fructose 1,6-bisphosphate => D-Fructose 6-phosphate. Reaction R00762.
7) D-Fructose 6-phosphate + D-Glyceraldehyde 3-phosphate <=> D-Erythrose 4-phosphate + D-Xylulose 5-phosphate (R01067, EC 2.2.1.1). Catalysed by transketolase: JYE49_04255, JYE49_04260, JYE49_08415, JYE49_08420.
8) D-Erythrose 4-phosphate + Glycerone phosphate => Sedoheptulose 1,7-bisphosphate. Sedoheptulose 1,7-bisphosphate <=> Glycerone phosphate + D-Erythrose 4-phosphate (R01829, EC 4.1.2.13). Catalysed by fructose-bisphosphate aldolase, class II: JYE49_00740, fba.
9) From the product of step 7: D-Erythrose 4-phosphate + D-Fructose 6-phosphate <=> Sedoheptulose 7-phosphate + D-Glyceraldehyde 3-phosphate. Reaction R08575.
10) From the product of step 8: Sedoheptulose 1,7-bisphosphate => Sedoheptulose 7-phosphate. Reaction R01845.
11) Sedoheptulose 7-phosphate + D-Glyceraldehyde 3-phosphate <=> D-Ribose 5-phosphate + D-Xylulose 5-phosphate (R01641, EC 2.2.1.1). Catalysed by transketolase: JYE49_04255, JYE49_04260, JYE49_08415, JYE49_08420.
12) D-Ribose 5-phosphate <=> D-Ribulose 5-phosphate (R01056, EC 5.3.1.6). Catalysed by ribose 5-phosphate isomerase B: rpiB (JYE49_08440), rpiB (JYE49_08485).
13) From the product of step 11: D-Xylulose 5-phosphate <=> D-Ribulose 5-phosphate. D-Ribulose 5-phosphate <=> D-Xylulose 5-phosphate (R01529, EC 5.1.3.1). Catalysed by ribulose-phosphate 3-epimerase: rpe (JYE49_04110).
14) D-Ribulose 5-phosphate => D-Ribulose 1,5-bisphosphate. Reaction R01523.

## Reaction sequence 7 (genes listed for only part of it)
1) D-Gluconic acid => 2-Dehydro-3-deoxy-D-gluconate. Reaction R01538.
2) 2-Dehydro-3-deoxy-D-gluconate => 2-Dehydro-3-deoxy-6-phospho-D-gluconate. ATP + 2-Dehydro-3-deoxy-D-gluconate <=> ADP + 2-Dehydro-3-deoxy-6-phospho-D-gluconate (R01541, EC 2.7.1.45). Catalysed by 2-dehydro-3-deoxygluconokinase: JYE49_00335.
3) 2-Dehydro-3-deoxy-6-phospho-D-gluconate <=> D-Glyceraldehyde 3-phosphate + Pyruvate (R05605, EC 4.1.2.14). Catalysed by 2-dehydro-3-deoxyphosphogluconate aldolase / (4S)-4-hydroxy-2-oxoglutarate aldolase: JYE49_00330.
4) D-Glyceraldehyde 3-phosphate <=> 3-Phospho-D-glyceroyl phosphate. Reaction R01061 (gap), as in step 6 of reaction sequence 1.
5) 3-Phospho-D-glyceroyl phosphate <=> 3-Phospho-D-glycerate. Reaction R01512 (JYE49_05930), as in step 7 of reaction sequence 1.

## Further reactions
* Acetyl-CoA => Malonyl-CoA. ATP + Acetyl-CoA + HCO3- <=> ADP + Orthophosphate + Malonyl-CoA (R00742, EC 6.4.1.2). Catalysed by acetyl-CoA carboxylase, biotin carboxylase subunit: JYE49_06145; acetyl-CoA carboxylase carboxyl transferase subunit alpha: JYE49_06135; acetyl-CoA carboxylase carboxyl transferase subunit beta: accD (JYE49_06140); acetyl-CoA carboxylase biotin carboxyl carrier protein: accB (JYE49_06155).
* Fumarate <=> (S)-Malate. (S)-Malate <=> Fumarate + H2O (R01082, EC 4.2.1.2). Catalysed by fumarate hydratase, class II: fumC (JYE49_02405).
* Acetyl-CoA <=> Pyruvate. 2 Reduced ferredoxin + Acetyl-CoA + CO2 + 2 H+ <=> 2 Oxidized ferredoxin + Pyruvate + CoA (R01196, EC 1.2.7.1, 1.2.7.11). Catalysed by pyruvate ferredoxin oxidoreductase alpha subunit: porA (JYE49_00840); pyruvate ferredoxin oxidoreductase beta subunit: JYE49_00835; pyruvate ferredoxin oxidoreductase delta subunit: JYE49_00845; pyruvate ferredoxin oxidoreductase gamma subunit: JYE49_00850; 2-oxoglutarate/2-oxoacid ferredoxin oxidoreductase subunit alpha: JYE49_01265; 2-oxoglutarate/2-oxoacid ferredoxin oxidoreductase subunit beta: JYE49_01270; pyruvate-ferredoxin/flavodoxin oxidoreductase: nifJ (JYE49_10405).
* Acetyl-CoA <=> Pyruvate. Pyruvate + CoA + Oxidized flavodoxin <=> Acetyl-CoA + CO2 + Reduced flavodoxin (R10866, EC 1.2.8.1). Catalysed by pyruvate-ferredoxin/flavodoxin oxidoreductase: nifJ.
* Pyruvate => Phosphoenolpyruvate. ATP + Pyruvate + Orthophosphate <=> AMP + Phosphoenolpyruvate + Diphosphate (R00206, EC 2.7.9.1). Catalysed by pyruvate, orthophosphate dikinase: JYE49_04370.
* Succinyl-CoA <=> 2-Oxoglutarate. 2 Reduced ferredoxin + Succinyl-CoA + CO2 + 2 H+ <=> 2 Oxidized ferredoxin + 2-Oxoglutarate + CoA (R01197, EC 1.2.7.11, 1.2.7.3). Catalysed by 2-oxoglutarate/2-oxoacid ferredoxin oxidoreductase subunit alpha: JYE49_01265; 2-oxoglutarate/2-oxoacid ferredoxin oxidoreductase subunit beta: JYE49_01270; 2-oxoglutarate ferredoxin oxidoreductase subunit delta: JYE49_01260; 2-oxoglutarate ferredoxin oxidoreductase subunit gamma: JYE49_01275.
* Glycine => L-Serine. 5,10-Methylenetetrahydrofolate + Glycine + H2O <=> Tetrahydrofolate + L-Serine (R00945, EC 2.1.2.1). Catalysed by glycine hydroxymethyltransferase: JYE49_13880.
* D-Glycerate => 2-Phospho-D-glycerate. D-Glycerate + ATP <=> 2-Phospho-D-glycerate + ADP (R08572, EC 2.7.1.165). Catalysed by glycerate 2-kinase: JYE49_08550.
* (S)-Malate <=> Pyruvate. (S)-Malate + NAD+ <=> Pyruvate + CO2 + NADH + H+ (R00214, EC 1.1.1.38). Catalysed by malate dehydrogenase (oxaloacetate-decarboxylating): JYE49_11645.
* Acetate => Acetyl-CoA. ATP + Acetate + CoA <=> AMP + Diphosphate + Acetyl-CoA (R00235, EC 6.2.1.1). Catalysed by acetyl-CoA synthetase: JYE49_00500, JYE49_06130, JYE49_11535.
* Formate + Tetrahydrofolate => 10-Formyltetrahydrofolate. Tetrahydrofolate + Formate + ATP <=> ADP + Orthophosphate + 10-Formyltetrahydrofolate (R00943, EC 6.3.4.3). Catalysed by formate--tetrahydrofolate ligase: JYE49_12125.
* 10-Formyltetrahydrofolate => 5,10-Methenyltetrahydrofolate. 5,10-Methenyltetrahydrofolate + H2O <=> 10-Formyltetrahydrofolate + H+ (R01655, EC 3.5.4.9). Catalysed by methylenetetrahydrofolate dehydrogenase (NADP+) / methenyltetrahydrofolate cyclohydrolase: folD (JYE49_05970).
* 5,10-Methenyltetrahydrofolate => 5,10-Methylenetetrahydrofolate. 5,10-Methylenetetrahydrofolate + NADP+ <=> 5,10-Methenyltetrahydrofolate + NADPH (R01220, EC 1.5.1.5). Catalysed by methylenetetrahydrofolate dehydrogenase (NADP+) / methenyltetrahydrofolate cyclohydrolase: folD.
* 5,10-Methylenetetrahydrofolate => 5-Methyltetrahydrofolate. 5-Methyltetrahydrofolate + NAD+ <=> 5,10-Methylenetetrahydrofolate + NADH + H+ (R07168, EC 1.5.1.54). Catalysed by methylenetetrahydrofolate reductase (NADH): metF (JYE49_14080).
* Oxaloacetate => Phosphoenolpyruvate. ATP + Oxaloacetate <=> ADP + Phosphoenolpyruvate + CO2 (R00341, EC 4.1.1.49). Catalysed by phosphoenolpyruvate carboxykinase (ATP): pckA (JYE49_05595).
* D-Ribose 5-phosphate <=> 5-Phospho-alpha-D-ribose 1-diphosphate. ATP + D-Ribose 5-phosphate <=> AMP + 5-Phospho-alpha-D-ribose 1-diphosphate (R01049, EC 2.7.6.1). Catalysed by ribose-phosphate pyrophosphokinase: JYE49_01180.
* (Z)-But-2-ene-1,2,3-tricarboxylate <=> (2S,3R)-3-Hydroxybutane-1,2,3-tricarboxylate. (2S,3R)-3-Hydroxybutane-1,2,3-tricarboxylate <=> (Z)-But-2-ene-1,2,3-tricarboxylate + H2O (R04425, EC 4.2.1.99). Catalysed by aconitate hydratase A / 2-methylisocitrate dehydratase: JYE49_14120.
* alpha-D-Glucose 6-phosphate <=> beta-D-Fructose 6-phosphate (R02740, EC 5.3.1.9). Catalysed by glucose-6-phosphate isomerase: JYE49_05225.

This pathway is Carbon metabolism - Aristaeella hokkaidonensis.
KEGG pathway ahc01200
Class: Pathway map

Carbon metabolism is the most basic aspect of life. This map presents an overall view of central carbon metabolism, where the number of carbons is shown for each compound denoted by a circle, excluding a cofactor (CoA, CoM, THF, or THMPT) that is replaced by an asterisk. The map contains carbon utilization pathways of glycolysis (map00010), pentose phosphate pathway (map00030), and citrate cycle (map00020), and six known carbon fixation pathways (map00710 and map00720) as well as some pathways of methane metabolism (map00680). The six carbon fixation pathways are: (1) reductive pentose phosphate cycle (Calvin cycle) in plants and cyanobacteria that perform oxygenic photosynthesis, (2) reductive citrate cycle in photosynthetic green sulfur bacteria and some chemolithoautotrophs, (3) 3-hydroxypropionate bi-cycle in photosynthetic green nonsulfur bacteria, two variants of 4-hydroxybutyrate pathways in Crenarchaeota called (4) hydroxypropionate-hydroxybutyrate cycle and (5) dicarboxylate-hydroxybutyrate cycle, and (6) reductive acetyl-CoA pathway in methanogenic bacteria.

## Modules complete in this genome
* Serine biosynthesis, glycerate-3P => serine (M00020)
* Cysteine biosynthesis, serine => cysteine (M00021)
* Citrate cycle, first carbon oxidation, oxaloacetate => 2-oxoglutarate (M00010)
* Glycolysis, core module involving three-carbon compounds (M00002)
* PRPP biosynthesis, ribose-5P => PRPP (M00005)
* Glycolysis (Embden-Meyerhof pathway), glucose => pyruvate (M00001)
* Phosphate acetyltransferase-acetate kinase pathway, acetyl-CoA => acetate (M00579)
* Pyruvate oxidation, pyruvate => acetyl-CoA (M00307)
